AGORA2 Salmonella enterica subsp enterica serovar Enteritidis str 596866 22: Valine, leucine, and isoleucine metabolism
Organism: Salmonella enterica subsp enterica serovar Enteritidis str 596866 22
31 reactions and 33 genes.

1. acyl-CoA dehydrogenase (Isobutiryl-CoA) (ACOADH2), EC 1.3.8.1
   2 isobutyryl-CoA(4-) + O2 → 2 2-Methylprop-2-enoyl-CoA + 2 Water  (cytosol)
   Genes: SEEE6622_RS26265

2. 2-Methylpropanoyl-coa[c]:(acceptor) 2,3-oxidoreductase (IBCOAMPO), EC 1.3.8.1, 1.3.8.7, 1.3.99.12
   Flavin adenine dinucleotide oxidized + isobutyryl-CoA(4-) ⇌ 2-Methylprop-2-enoyl-CoA + Flavin adenine dinucleotide reduced  (cytosol)
   Genes: SEEE6622_RS36180

3. dihydroxy-acid dehydratase (2,3-dihydroxy-3-methylbutanoate) (DHAD1), EC 4.2.1.9
   (R)-2,3-Dihydroxy-3-methylbutanoate → 3-methyl-2-oxobutanoate + Water  (cytosol)
   Genes: 910414.3.3592.peg or 910414.3.7.peg

4. 3-methyl-2-oxobutanoate synthase (3MOBS), EC 2.3.3.13, 4.1.3.12
   3-Carboxy-3-hydroxy-4-methylpentanoate + Coenzyme A + proton ⇌ 3-methyl-2-oxobutanoate + Acetyl-CoA + Water  (cytosol)
   Genes: 910414.3.2848.peg

5. Valine Transaminase (VALTA), EC 2.6.1.42, 2.6.1.6
   2-Oxoglutarate + L-valine ⇌ 3-methyl-2-oxobutanoate + L-glutamate  (cytosol)
   Genes: 910414.3.6_18.peg

6. Valine-pyruvate aminotransferase, reversible (VPAMTr), EC 2.6.1.66
   Pyruvate + L-valine ⇌ 3-methyl-2-oxobutanoate + L-alanine  (cytosol)
   Genes: 910414.3.3740.peg

7. Isoleucine Transaminase (ILETA), EC 2.6.1.42
   2-Oxoglutarate + L-isoleucine ⇌ 3-methyl-2-oxopentanoate + L-glutamate  (cytosol)
   Genes: 910414.3.6_18.peg

8. 2-oxoisovalerate dehydrogenase (acylating; 3-methyl-2-oxopentanoate) (OIVD3), EC 1.2.1.25
   3-methyl-2-oxopentanoate + Coenzyme A + Nicotinamide adenine dinucleotide → 2-methylbutanoyl-CoA(4-) + Carbon dioxide + Nicotinamide adenine dinucleotide - reduced  (cytosol)

9. (S)-2-methylbutanoyl-coa[c]:acceptor 2,3-oxidoreductase (2MECOAOX), EC 1.3.8.1, 1.3.8.7, 1.3.99.12
   2-methylbutanoyl-CoA(4-) + Flavin adenine dinucleotide oxidized ⇌ 2-methylcrotonoyl-CoA(4-) + Flavin adenine dinucleotide reduced  (cytosol)
   Genes: SEEE6622_RS36180

10. (S)-2-methylbutanoyl-CoA:oxygen 2,3-oxidoreductase (ACOAD20), EC 1.3.8.1
   2 2-methylbutanoyl-CoA(4-) + O2 → 2 2-methylcrotonoyl-CoA(4-) + 2 Water  (cytosol)
   Genes: SEEE6622_RS26265

11. Leucine Transaminase (LEUTA), EC 2.6.1.42, 2.6.1.6, 2.6.1.67
   2-Oxoglutarate + L-leucine ⇌ 4-methyl-2-oxopentanoate + L-glutamate  (cytosol)
   Genes: 910414.3.6_18.peg

12. 2-oxoisovalerate dehydrogenase (acylating; 4-methyl-2-oxopentaoate) (OIVD1r), EC 1.2.1.25
   4-methyl-2-oxopentanoate + Coenzyme A + Nicotinamide adenine dinucleotide ⇌ Carbon dioxide + Isovaleryl-CoA + Nicotinamide adenine dinucleotide - reduced  (cytosol)

13. 3 hydroxyisobutyrate dehydrogenase (HIBD), EC 1.1.1.31
   3-hydroxy-2-methylpropanoate + Nicotinamide adenine dinucleotide → 2-methyl-3-oxopropanoate + proton + Nicotinamide adenine dinucleotide - reduced  (cytosol)
   Genes: SEEE6622_RS24335 or SEEE6622_RS28210

14. (2R,3S)-3-methylmalate:NAD+ oxidoreductase (IPMD2)
   D-erythro-3-Methylmalate + Nicotinamide adenine dinucleotide → 2-Oxobutanoate + Carbon dioxide + Nicotinamide adenine dinucleotide - reduced  (cytosol)
   Genes: 910414.3.2849.peg

15. (S)-2-Aceto-2-hydroxybutanoate pyruvate-lyase (carboxylating) (ACHBPL), EC 2.2.1.6
   2-Oxobutanoate + Hydroxy ethyl Thiamin diphosphate ⇌ (S)-2-Aceto-2-hydroxybutanoate + Thiamine diphosphate  (cytosol)
   Genes: 910414.3.2845_7.peg or 910414.3.2846_6.peg or 910414.3.3868_7.peg or 910414.3.3869_6.peg or 910414.3.4_6.peg or 910414.3.5_7.peg

16. (S)-2-Aceto-2-hydroxybutanoate isomerase (2AHBUTI), EC 1.1.1.86, 5.4.99.3
   (S)-2-Aceto-2-hydroxybutanoate ⇌ (R)-3-Hydroxy-3-methyl-2-oxopentanoate  (cytosol)
   Genes: SEEE6622_RS23990

17. (R)-2,3-Dihydroxy-3-methylpentanoate:NADP+ oxidoreductase (23DHMPO), EC 1.1.1.86
   (R)-2,3-Dihydroxy-3-methylpentanoate + Nicotinamide adenine dinucleotide phosphate ⇌ (R)-3-Hydroxy-3-methyl-2-oxopentanoate + proton + Nicotinamide adenine dinucleotide phosphate - reduced  (cytosol)
   Genes: SEEE6622_RS23990

18. ketol-acid reductoisomerase (2-Acetolactate) (KARA2), EC 1.1.1.86
   (S)-2-Aceto-2-hydroxybutanoate + proton + Nicotinamide adenine dinucleotide phosphate - reduced ⇌ (R)-2,3-Dihydroxy-3-methylpentanoate + Nicotinamide adenine dinucleotide phosphate  (cytosol)
   Genes: 910414.3.12.peg

19. Dihydroxy-acid dehydratase (2,3-dihydroxy-3-methylpentanoate) (DHAD2), EC 4.2.1.9
   (R)-2,3-Dihydroxy-3-methylpentanoate → 3-methyl-2-oxopentanoate + Water  (cytosol)
   Genes: 910414.3.3592.peg or 910414.3.7.peg

20. pyruvatethiamin diphosphate acetaldehydetransferase (ACLS_a), EC 2.2.1.6
   proton + Pyruvate + Thiamine diphosphate → Carbon dioxide + Hydroxy ethyl Thiamin diphosphate  (cytosol)
   Genes: SEEE6622_RS28320 or ((SEEE6622_RS37115 or SEEE6622_RS23955 or SEEE6622_RS41900) and (SEEE6622_RS23950 or SEEE6622_RS37120 or SEEE6622_RS41905)) or SEEE6622_RS36930

21. 2-Acetolactate pyruvate-lyase (carboxylating) (ACLS_b), EC 2.2.1.6
   (S)-2-Acetolactate + Thiamine diphosphate ⇌ Hydroxy ethyl Thiamin diphosphate + Pyruvate  (cytosol)
   Genes: 910414.3.2845_7.peg or 910414.3.2846_6.peg or 910414.3.3868_7.peg or 910414.3.3869_6.peg or 910414.3.4_6.peg or 910414.3.5_7.peg

22. Lipoamide synthase (LPAMS), EC 1.2.4.1
   S-Acetyldihydrolipoamide + Thiamine diphosphate → Hydroxy ethyl Thiamin diphosphate + lipoamide  (cytosol)
   Genes: SEEE6622_RS36930

23. 3-isopropylmalate dehydrogenase (EC 1.1.1.85) (IPMDr)
   3-Carboxy-2-hydroxy-4-methylpentanoate + Nicotinamide adenine dinucleotide ⇌ 3-Carboxy-4-methyl-2-oxopentanoate + proton + Nicotinamide adenine dinucleotide - reduced  (cytosol)
   Genes: 910414.3.2849.peg

24. 2-Oxo-4-methyl-3-carboxypentanoate decarboxylation (OMCDC), EC 1.1.1.85
   3-Carboxy-4-methyl-2-oxopentanoate + proton → 4-methyl-2-oxopentanoate + Carbon dioxide  (cytosol)

25. 3-isopropylmalate dehydratase (IPPMIa), EC 4.2.1.33
   3-Carboxy-2-hydroxy-4-methylpentanoate ⇌ 2-Isopropylmaleate + Water  (cytosol)
   Genes: 910414.3.2850_15.peg or 910414.3.2851_16.peg or 910414.3.472_16.peg or 910414.3.473_15.peg

26. 2-isopropylmalate hydratase (IPPMIb), EC 4.2.1.33
   2-Isopropylmaleate + Water ⇌ 3-Carboxy-3-hydroxy-4-methylpentanoate  (cytosol)
   Genes: 910414.3.2850_15.peg or 910414.3.2851_16.peg or 910414.3.472_16.peg or 910414.3.473_15.peg

27. ketol-acid reductoisomerase (2,3-dihydroxy-3-methylbutanoate) (KARA1), EC 1.1.1.86
   (R)-2,3-Dihydroxy-3-methylbutanoate + Nicotinamide adenine dinucleotide phosphate ⇌ (S)-2-Acetolactate + proton + Nicotinamide adenine dinucleotide phosphate - reduced  (cytosol)
   Genes: 910414.3.12.peg

28. (S)-2-Acetolactate isomerase (ALACI), EC 5.4.99.3, 1.1.1.86
   (S)-2-Acetolactate ⇌ 2-Oxo-3-hydroxyisovalerate  (cytosol)
   Genes: 910414.3.12.peg

29. ketol-acid reductoisomerase (2,3-dihydroxy-3-methylbutanoate) (KARA3), EC 1.1.1.86
   (R)-2,3-Dihydroxy-3-methylbutanoate + Nicotinamide adenine dinucleotide phosphate ⇌ 2-Oxo-3-hydroxyisovalerate + proton + Nicotinamide adenine dinucleotide phosphate - reduced  (cytosol)
   Genes: 910414.3.12.peg

30. 2-Methylacetyl-CoA thiolase (MACCOAT), EC 2.3.1.16
   2-methylacetoacetyl-CoA(4-) + Coenzyme A → Acetyl-CoA + Propanoyl-CoA  (cytosol)
   Genes: SEEE6622_RS28215 or SEEE6622_RS24330

31. methylmalonate-semialdehyde dehydrogenase (propanol) (MMSAD2), EC 1.2.1.27
   Coenzyme A + Nicotinamide adenine dinucleotide + Propanal → proton + Nicotinamide adenine dinucleotide - reduced + Propanoyl-CoA  (cytosol)
   Genes: SEEE6622_RS39310